Chloroalkane and chloroalkene degradation in an organism or community that the file does not name
Subsystem of model_bp3 (SystemsBioinformatics/pub-data), a genome-scale metabolic model of an organism or community that the file does not name. It holds 14 reactions and 6 genes.

1. R05284 (1,2-Dichloroethane+H2O<=>2-Chloroethanol+Hydrochloricacid) (007442)
   1,2-Dichloroethane + H2O <=> Hydrochloric acid + 2-Chloroethanol  (C 00001)
   Genes: BP3096

2. R05287 (Chloroaceticacid+H2O<=>Glycolate+Hydrochloricacid) (007434)
   Chloroacetic acid + H2O <=> Hydrochloric acid + Glycolate  (C 00001)
   Genes: BP0523 or BP2017

3. R05367 (trans-1,3-Dichloropropene+H2O<=>trans-3-Chloro-2-propene-1-ol+Hydrochloricacid) (006610)
   trans-1,3-Dichloropropene + H2O <=> Hydrochloric acid + trans-3-Chloro-2-propene-1-ol  (C 00001)
   Genes: BP3096

4. R05233 (trans-3-Chloro-2-propene-1-ol+NAD+<=>trans-3-Chloroallylaldehyde+NADH+H+) (007264)
   trans-3-Chloro-2-propene-1-ol + NAD+ <=> trans-3-Chloroallyl aldehyde + NADH + H+  (C 00001)
   Genes: BP2601 or BP2820

5. R05237 (trans-3-Chloroallylaldehyde+H2O<=>trans-3-Chloroacrylicacid+2H+) (007276)
   trans-3-Chloroallyl aldehyde + H2O <=> trans-3-Chloroacrylic acid + 2 H+  (C 00001)
   Genes: BP0360

6. R05286 (Chloroacetaldehyde+NAD++H2O<=>Chloroaceticacid+NADH+H+) (007438)
   Chloroacetaldehyde + NAD+ + H2O <=> Chloroacetic acid + NADH + H+  (C 00001)
   Genes: BP0360

7. R05234 (cis-3-Chloro-2-propene-1-ol+NAD+<=>cis-3-Chloroallylaldehyde+NADH+H+) (007278)
   cis-3-Chloro-2-propene-1-ol + NAD+ <=> cis-3-Chloroallyl aldehyde + NADH + H+  (C 00001)
   Genes: BP2601 or BP2820

8. R05238 (cis-3-Chloroallylaldehyde+H2O<=>cis-3-Chloroacrylicacid+2H+) (007237)
   cis-3-Chloroallyl aldehyde + H2O <=> cis-3-Chloroacrylic acid + 2 H+  (C 00001)
   Genes: BP0360

9. R05368 (cis-1,3-Dichloropropene+H2O<=>cis-3-Chloro-2-propene-1-ol+Hydrochloricacid) (006601)
   H2O + cis-1,3-Dichloropropene <=> cis-3-Chloro-2-propene-1-ol + Hydrochloric acid  (C 00002)
   Genes: BP3096

10. R09144 (TCEepoxide<=>Glyoxylate) (010339)
   TCE epoxide <=> Glyoxylate  (C 00001)

11. R09149 (Trichloroethanol<=>Chloral) (010332)
   Trichloroethanol <=> Chloral  (C 00001)

12. R09143 (TCEepoxide<=>Dichloroacetate) (010336)
   TCE epoxide <=> Dichloroacetate  (C 00001)

13. R09142 (TCEepoxide<=>CO) (010335)
   TCE epoxide <=> CO  (C 00001)

14. R09145 (TCEepoxide<=>Formate) (010340)
   TCE epoxide <=> Formate  (C 00001)